# Cardiolipin Biosynthesis CL(i-14:0/a-15:0/i-19:0/i-19:0)[rac] (SMP0418315)

Organism: Mus musculus
Category: Metabolite Pathway / Metabolic

## Summary
Cardiolipin (CL) is an important component of the inner mitochondrial membrane where it constitutes about 20% of the total lipid composition. It is essential for the optimal function of numerous enzymes that are involved in mitochondrial energy metabolism (Wikipedia). Cardiolipin biosynthesis occurs mainly in the mitochondria, but there also exists an alternative synthesis route for CDP-diacylglycerol that takes place in the endoplasmic reticulum. This second route may supplement this pathway. All membrane-localized enzymes are coloured dark green in the image. First, dihydroxyacetone phosphate (or glycerone phosphate) from glycolysis is used by the cytosolic enzyme glycerol-3-phosphate dehydrogenase [NAD(+)] to synthesize sn-glycerol 3-phosphate. Second, the mitochondrial outer membrane enzyme glycerol-3-phosphate acyltransferase esterifies an acyl-group to the sn-1 position of sn-glycerol 3-phosphate to form 1-acyl-sn-glycerol 3-phosphate (lysophosphatidic acid or LPA). Third, the enzyme 1-acyl-sn-glycerol-3-phosphate acyltransferase converts LPA into phosphatidic acid (PA or 1,2-diacyl-sn-glycerol 3-phosphate) by esterifying an acyl-group to the sn-2 position of the glycerol backbone. PA is then transferred to the inner mitochondrial membrane to continue cardiolipin synthesis. Fourth, magnesium-dependent phosphatidate cytidylyltransferase catalyzes the conversion of PA into CDP-diacylglycerol. Fifth, CDP-diacylglycerol--glycerol-3-phosphate 3-phosphatidyltransferase synthesizes phosphatidylglycerophosphate (PGP). Sixth, phosphatidylglycerophosphatase and protein-tyrosine phosphatase dephosphorylates PGP to form phosphatidylglycerol (PG). Last, cardiolipin synthase catalyzes the synthesis of cardiolipin by transferring a phosphatidyl group from a second CDP-diacylglycerol to PG. It requires a divalent metal cation cofactor.

## References
PMID 3027100, PMID 3755721, PMID 3015943, PMID 1721057, PMID 16682971, PMID 16141072